AGORA2 Staphylococcus aureus M1060: Nucleotide salvage pathway
Organism: Staphylococcus aureus M1060
4 reactions and 4 genes.

1. Adenine Phosphoribosyltransferase, EC 2.4.2.7, 2.4.2.8
   Adenine + 5-Phospho-alpha-D-ribose 1-diphosphate -> AMP + Diphosphate  (cytosol)
   Genes: I891_RS15560
   Rhea 16612; KEGG R00190; MetaNetX MNXR95482

2. Guanine Phosphoribosyltransferase, EC 2.4.2.22, 2.4.2.7, 2.4.2.8
   Guanine + 5-Phospho-alpha-D-ribose 1-diphosphate -> GMP + Diphosphate  (cytosol)
   Genes: I891_RS09805
   Rhea 25427; KEGG R01229; MetaNetX MNXR100409

3. Hypoxanthine Phosphoribosyltransferase (Hypoxanthine), EC 2.4.2.8
   Hypoxanthine + 5-Phospho-alpha-D-ribose 1-diphosphate -> IMP + Diphosphate  (cytosol)
   Genes: I891_RS09805
   Rhea 17976; KEGG R01132; MetaNetX MNXR100752

4. uracil phosphoribosyltransferase, EC 2.4.2.9
   5-Phospho-alpha-D-ribose 1-diphosphate + uracil -> Diphosphate + UMP  (cytosol)
   Genes: I891_RS13135 and (I891_RS13135 or I891_RS04545)
   KEGG R00966; MetaNetX MNXR105142

Genes: I891_RS15560, I891_RS09805, I891_RS13135, I891_RS04545